Vitamin B12 metabolism in Anaerococcus prevotii DSM 20548
Subsystem of AGORA 1.03 Anaerococcus prevotii DSM 20548, a genome-scale metabolic model of Anaerococcus prevotii DSM 20548. It holds 5 reactions.

1. Cobinamide adenyltransferase, EC 2.5.1.17
   ATP + Cobinamide + H+ <-> Adenosyl cobinamide + triphosphate(5-)  (cytosol)
   Genes: unknown gene

2. Adenosyl cobinamide kinase, EC 2.7.1.156
   Adenosyl cobinamide + ATP -> Adenosyl cobinamide phosphate + ADP + H+  (cytosol)
   Genes: unknown gene

3. Adenosyl cobinamide phosphate guanyltransferase, EC 2.7.7.62
   Adenosyl cobinamide phosphate + GTP + H+ -> Adenosine-GDP-cobinamide + Diphosphate  (cytosol)
   Genes: unknown gene

4. Adenosylcobalamin 5-phosphate synthase, EC 2.7.8.26
   Adenosine-GDP-cobinamide + N1-(alpha-D-ribosyl)-5,6-dimethylbenzimidazole -> Adenosylcobalamin + GMP + H+  (cytosol)
   Genes: unknown gene

5. alpha-ribazole 5-phosphate phosphatase, EC 3.1.3.73
   N1-(5-Phospho-alpha-D-ribosyl)-5,6-dimethylbenzimidazole + H2O -> phosphate + N1-(alpha-D-ribosyl)-5,6-dimethylbenzimidazole  (cytosol)
   Genes: unknown gene